Lysine biosynthesis in Bacteroides thetaiotaomicron
Subsystem of Bacteroides_thetaiotaomicron_VPI-5482_SEED_model (mikacashman/CallingApp), a genome-scale metabolic model of Bacteroides thetaiotaomicron. It holds 8 reactions and 8 genes.
The model file names no subsystems; reactions are grouped by the subsystem or pathway that their identifiers have in BiGG, VMH, KEGG or MetaCyc, so a group may be only a fragment of its pathway.

- LL-2,6-Diaminopimelate <-> meso-2,6-Diaminopimelate in the cytosol_0. LL-2,6-Diaminoheptanedioate 2-epimerase (EC 5.1.1.7), encoded by kb|g.436.peg.4003.
- NADP + H2O + meso-2,6-Diaminopimelate <-> H+ + NH3 + L-2-Amino-6-oxopimelate + NADPH in the cytosol_0. meso-2,6-diaminoheptanedioate:NADP+ oxidoreductase (deaminating) (EC 1.4.1.16), encoded by kb|g.436.peg.1795.
- L-2-Amino-6-oxopimelate <-> H+ + H2O + tetrahydrodipicolinate in the cytosol_0. rxn03012 (EC 3.5.99.-), encoded by unknown gene.
- NADP + tetrahydrodipicolinate <-> Dihydrodipicolinate + H+ + NADPH in the cytosol_0. 2,3,4,5-Tetrahydrodipicolinate:NADP+ oxidoreductase (EC 1.3.1.26), encoded by kb|g.436.peg.2354.
- ATP + UDP-N-acetylmuramoyl-L-alanyl-D-glutamate + meso-2,6-Diaminopimelate -> H+ + Phosphate + UDP-N-acetylmuramoyl-L-alanyl-D-gamma-glutamyl-meso-2-6-diaminopimelate + ADP in the cytosol_0. UDP-N-acetylmuramoyl-L-alanyl-D-glutamate:meso-2,6- (EC 6.3.2.13), encoded by kb|g.436.peg.2229.
- ATP + UDP-N-acetylmuramoyl-L-alanyl-D-gamma-glutamyl-meso-2-6-diaminopimelate + Ala-Ala -> H+ + Phosphate + ADP + UDP-N-acetylmuramoyl-L-alanyl-D-glutamyl-6-carboxy-L-lysyl-D-alanyl- D-alanine in the cytosol_0. UDP-N-acetylmuramoyl-L-alanyl-D-glutamyl-meso-2,6- (EC 6.3.2.10, 6.3.2.15), encoded by kb|g.436.peg.2316 or kb|g.436.peg.3450.
- H+ + meso-2,6-Diaminopimelate -> CO2 + L-Lysine in the cytosol_0. meso-2,6-Diaminoheptanedioate carboxy-lyase (EC 4.1.1.20), encoded by kb|g.436.peg.588.
- LL-2,6-Diaminopimelate + 2-Oxoglutarate -> H+ + H2O + tetrahydrodipicolinate + L-Glutamate in the cytosol_0. LL-2,6-diaminoheptanedioate:2-oxoglutarate aminotransferase (EC 2.6.1.83), encoded by kb|g.436.peg.4129.

Genes: kb|g.436.peg.2316, kb|g.436.peg.3450, kb|g.436.peg.1795, kb|g.436.peg.4003, kb|g.436.peg.4129, kb|g.436.peg.2229, kb|g.436.peg.588, kb|g.436.peg.2354